A KEGG organism pathway
Organism: Rhodovulum sp. P5 (Prokaryotes > Bacteria > Alphaproteobacteria > Rhodovulum) (part 1 of 2)
Projected from a reference pathway through KEGG orthologs, so not all of it need apply to this organism.

Reaction sequence 1
1. Acetyl-CoA <=> Acetoacetyl-CoA. 2 Acetyl-CoA <=> CoA + Acetoacetyl-CoA (R00238, EC 2.3.1.9). Catalysed by acetyl-CoA C-acetyltransferase: RGUI_0917, RGUI_2211, RGUI_2338, RGUI_2375, RGUI_3131.
2. Acetoacetyl-CoA <=> (R)-3-Hydroxybutanoyl-CoA. (R)-3-Hydroxybutanoyl-CoA + NADP+ <=> Acetoacetyl-CoA + NADPH + H+ (R01977, EC 1.1.1.36). Catalysed by acetoacetyl-CoA reductase: RGUI_3132.
3. (R)-3-Hydroxybutanoyl-CoA <=> Crotonoyl-CoA. (R)-3-Hydroxybutanoyl-CoA <=> Crotonoyl-CoA + H2O (R03027, EC 4.2.1.55). Catalysed by 3-hydroxybutyryl-CoA dehydratase: RGUI_1403.
4. Crotonoyl-CoA <=> (2S)-Ethylmalonyl-CoA. (2S)-Ethylmalonyl-CoA + NADP+ <=> Crotonoyl-CoA + CO2 + NADPH + H+ (R09291, EC 1.3.1.85). Catalysed by crotonyl-CoA carboxylase/reductase: RGUI_0609.
5. (2S)-Ethylmalonyl-CoA <=> (2R)-Ethylmalonyl-CoA (R09979, EC 5.1.99.1). Catalysed by methylmalonyl-CoA/ethylmalonyl-CoA epimerase: RGUI_4005.
6. (2R)-Ethylmalonyl-CoA <=> (2S)-Methylsuccinyl-CoA (R09292, EC 5.4.99.63). Catalysed by ethylmalonyl-CoA mutase: RGUI_0611.
7. (2S)-Methylsuccinyl-CoA <=> 2-Methylfumaryl-CoA. (2S)-Methylsuccinyl-CoA + Electron-transferring flavoprotein <=> 2-Methylfumaryl-CoA + Reduced electron-transferring flavoprotein (R09293, EC 1.3.8.12). Catalysed by (2S)-methylsuccinyl-CoA dehydrogenase: RGUI_2888.
8. 2-Methylfumaryl-CoA <=> L-erythro-3-Methylmalyl-CoA. L-erythro-3-Methylmalyl-CoA <=> 2-Methylfumaryl-CoA + H2O (R05076, EC 4.2.1.148). Catalysed by 2-methylfumaryl-CoA hydratase: RGUI_0619.
9. L-erythro-3-Methylmalyl-CoA <=> Propanoyl-CoA + Glyoxylate. Propanoyl-CoA + Glyoxylate <=> L-erythro-3-Methylmalyl-CoA (R00934, EC 4.1.3.24). Catalysed by malyl-CoA/(S)-citramalyl-CoA lyase: RGUI_3145.
10. Glyoxylate <=> L-Malyl-CoA. L-Malyl-CoA <=> Acetyl-CoA + Glyoxylate (R00473, EC 4.1.3.24). Catalysed by malyl-CoA/(S)-citramalyl-CoA lyase: RGUI_3145.
11. L-Malyl-CoA <=> (S)-Malate. L-Malyl-CoA + H2O <=> (S)-Malate + CoA (R10612, EC 3.1.2.30). Catalysed by (3S)-malyl-CoA thioesterase: RGUI_0622.
12. From the product of step 9: Propanoyl-CoA <=> (S)-Methylmalonyl-CoA. ATP + Propanoyl-CoA + HCO3- <=> ADP + Orthophosphate + (S)-Methylmalonyl-CoA (R01859, EC 6.4.1.3). Catalysed by propionyl-CoA carboxylase alpha subunit: RGUI_1748; propionyl-CoA carboxylase beta subunit: RGUI_1754.
13. (S)-Methylmalonyl-CoA <=> (R)-Methylmalonyl-CoA. (R)-Methylmalonyl-CoA <=> (S)-Methylmalonyl-CoA (R02765, EC 5.1.99.1). Catalysed by methylmalonyl-CoA/ethylmalonyl-CoA epimerase: RGUI_4005.
14. (R)-Methylmalonyl-CoA <=> Succinyl-CoA (R00833, EC 5.4.99.2). Catalysed by methylmalonyl-CoA mutase: RGUI_1744.

Reaction sequence 2
1. CO2 + D-Ribulose 1,5-bisphosphate <=> 3-Phospho-D-glycerate. D-Ribulose 1,5-bisphosphate + CO2 + H2O <=> 2 3-Phospho-D-glycerate (R00024, EC 4.1.1.39). Catalysed by ribulose-bisphosphate carboxylase large chain: RGUI_2041, RGUI_3494; ribulose-bisphosphate carboxylase small chain: RGUI_2042.
2. 3-Phospho-D-glycerate <=> 3-Phospho-D-glyceroyl phosphate. ATP + 3-Phospho-D-glycerate <=> ADP + 3-Phospho-D-glyceroyl phosphate (R01512, EC 2.7.2.3). Catalysed by phosphoglycerate kinase: RGUI_1538, RGUI_3496.
3. 3-Phospho-D-glyceroyl phosphate <=> D-Glyceraldehyde 3-phosphate. D-Glyceraldehyde 3-phosphate + Orthophosphate + NAD+ <=> 3-Phospho-D-glyceroyl phosphate + NADH + H+ (R01061, EC 1.2.1.12). Catalysed by glyceraldehyde 3-phosphate dehydrogenase (phosphorylating): RGUI_3497.
4. D-Glyceraldehyde 3-phosphate <=> Glycerone phosphate (R01015, EC 5.3.1.1). Catalysed by triosephosphate isomerase (TIM): RGUI_3307.
5. D-Glyceraldehyde 3-phosphate + Glycerone phosphate <=> D-Fructose 1,6-bisphosphate. D-Fructose 1,6-bisphosphate <=> Glycerone phosphate + D-Glyceraldehyde 3-phosphate (R01068, EC 4.1.2.13). Catalysed by fructose-bisphosphate aldolase, class II: RGUI_3495.
6. D-Fructose 1,6-bisphosphate <=> D-Fructose 6-phosphate. D-Fructose 1,6-bisphosphate + H2O <=> D-Fructose 6-phosphate + Orthophosphate (R00762, EC 3.1.3.11). Catalysed by fructose-1,6-bisphosphatase I: RGUI_3500; fructose-1,6-bisphosphatase II / sedoheptulose-1,7-bisphosphatase: RGUI_1726.
7. D-Fructose 6-phosphate + D-Glyceraldehyde 3-phosphate <=> D-Erythrose 4-phosphate + D-Xylulose 5-phosphate (R01067, EC 2.2.1.1). Catalysed by transketolase: RGUI_3498, RGUI_3957, RGUI_3958.
8. D-Erythrose 4-phosphate + Glycerone phosphate <=> Sedoheptulose 1,7-bisphosphate. Sedoheptulose 1,7-bisphosphate <=> Glycerone phosphate + D-Erythrose 4-phosphate (R01829, EC 4.1.2.13). Catalysed by fructose-bisphosphate aldolase, class II: RGUI_3495.
9. From the product of step 7: D-Erythrose 4-phosphate + D-Fructose 6-phosphate <=> Sedoheptulose 7-phosphate + D-Glyceraldehyde 3-phosphate. Sedoheptulose 7-phosphate + D-Glyceraldehyde 3-phosphate <=> D-Erythrose 4-phosphate + D-Fructose 6-phosphate (R08575, EC 2.2.1.2). Catalysed by transaldolase: RGUI_1784.
10. From the product of step 8: Sedoheptulose 1,7-bisphosphate <=> Sedoheptulose 7-phosphate. Sedoheptulose 1,7-bisphosphate + H2O <=> Sedoheptulose 7-phosphate + Orthophosphate (R01845, EC 3.1.3.11, 3.1.3.37). Catalysed by fructose-1,6-bisphosphatase II / sedoheptulose-1,7-bisphosphatase: RGUI_1726.
11. Sedoheptulose 7-phosphate + D-Glyceraldehyde 3-phosphate <=> D-Ribose 5-phosphate + D-Xylulose 5-phosphate (R01641, EC 2.2.1.1). Catalysed by transketolase: RGUI_3498, RGUI_3957, RGUI_3958.
12. D-Ribose 5-phosphate <=> D-Ribulose 5-phosphate (R01056, EC 5.3.1.6). Catalysed by ribose 5-phosphate isomerase A: RGUI_1211.
13. From the product of step 11: D-Xylulose 5-phosphate <=> D-Ribulose 5-phosphate. D-Ribulose 5-phosphate <=> D-Xylulose 5-phosphate (R01529, EC 5.1.3.1). Catalysed by ribulose-phosphate 3-epimerase: RGUI_3493.
14. D-Ribulose 5-phosphate <=> D-Ribulose 1,5-bisphosphate. ATP + D-Ribulose 5-phosphate <=> ADP + D-Ribulose 1,5-bisphosphate (R01523, EC 2.7.1.19). Catalysed by phosphoribulokinase: RGUI_3499.

Reaction sequence 3
1. L-Aspartate <=> 4-Phospho-L-aspartate. ATP + L-Aspartate <=> ADP + 4-Phospho-L-aspartate (R00480, EC 2.7.2.4). Catalysed by aspartate kinase: RGUI_2923, RGUI_3637.
2. 4-Phospho-L-aspartate <=> L-Aspartate 4-semialdehyde. L-Aspartate 4-semialdehyde + Orthophosphate + NADP+ <=> 4-Phospho-L-aspartate + NADPH + H+ (R02291, EC 1.2.1.11). Catalysed by aspartate-semialdehyde dehydrogenase: RGUI_3326.
3. L-Aspartate 4-semialdehyde <=> L-2,4-Diaminobutanoate. L-Glutamate + L-Aspartate 4-semialdehyde <=> 2-Oxoglutarate + L-2,4-Diaminobutanoate (R06977, EC 2.6.1.76). Catalysed by diaminobutyrate-2-oxoglutarate transaminase: RGUI_3639; L-2,4-diaminobutyrate transaminase: RGUI_3314.
4. L-2,4-Diaminobutanoate <=> N(gamma)-Acetyldiaminobutyrate. L-2,4-Diaminobutanoate + Acetyl-CoA <=> N(gamma)-Acetyldiaminobutyrate + CoA (R06978, EC 2.3.1.178). Catalysed by L-2,4-diaminobutyric acid acetyltransferase: RGUI_3640.
5. N(gamma)-Acetyldiaminobutyrate <=> Ectoine. N(gamma)-Acetyldiaminobutyrate <=> H2O + Ectoine (R06979, EC 4.2.1.108). Catalysed by L-ectoine synthase: RGUI_3638.

Reaction sequence 4
1. beta-D-Glucose 6-phosphate <=> D-Glucono-1,5-lactone 6-phosphate. beta-D-Glucose 6-phosphate + NADP+ <=> D-Glucono-1,5-lactone 6-phosphate + NADPH + H+ (R02736, EC 1.1.1.363, 1.1.1.49). Catalysed by glucose-6-phosphate 1-dehydrogenase: RGUI_2208.
2. D-Glucono-1,5-lactone 6-phosphate <=> 6-Phospho-D-gluconate. D-Glucono-1,5-lactone 6-phosphate + H2O <=> 6-Phospho-D-gluconate (R02035, EC 3.1.1.31). Catalysed by 6-phosphogluconolactonase: RGUI_2207.
3. 6-Phospho-D-gluconate <=> 2-Dehydro-3-deoxy-6-phospho-D-gluconate. 6-Phospho-D-gluconate <=> 2-Dehydro-3-deoxy-6-phospho-D-gluconate + H2O (R02036, EC 4.2.1.12). Catalysed by phosphogluconate dehydratase: RGUI_3862.
4. 2-Dehydro-3-deoxy-6-phospho-D-gluconate <=> D-Glyceraldehyde 3-phosphate + Pyruvate (R05605, EC 4.1.2.14). Catalysed by 2-dehydro-3-deoxyphosphogluconate aldolase / (4S)-4-hydroxy-2-oxoglutarate aldolase: RGUI_3861.

Reaction sequence 5
1. Nitrate <=> Nitrite. Nitrite + Acceptor + H2O <=> Nitrate + Reduced acceptor (R00798, EC 1.7.99.-). Catalysed by assimilatory nitrate reductase catalytic subunit: RGUI_2232.
2. Nitrite <=> Ammonia. Ammonia + 3 NAD+ + 2 H2O <=> Nitrite + 3 NADH + 3 H+ (R00787, EC 1.7.1.4). Catalysed by nitrite reductase [NAD(P)H] small subunit: RGUI_2231; nitrite reductase [NAD(P)H] large subunit: RGUI_2230. Alternatively: Ammonia + 3 NADP+ + 2 H2O <=> Nitrite + 3 NADPH + 3 H+ (R00789, EC 1.7.1.4). Catalysed by nitrite reductase [NAD(P)H] small subunit: RGUI_2231; nitrite reductase [NAD(P)H] large subunit: RGUI_2230.

Reaction sequence 6
1. (S)-Malate <=> Pyruvate + CO2. (S)-Malate + NADP+ <=> Pyruvate + CO2 + NADPH + H+ (R00216, EC 1.1.1.40). Catalysed by malate dehydrogenase (oxaloacetate-decarboxylating)(NADP+): RGUI_2474.
2. Pyruvate <=> Phosphoenolpyruvate. ATP + Pyruvate + Orthophosphate <=> AMP + Phosphoenolpyruvate + Diphosphate (R00206, EC 2.7.9.1). Catalysed by pyruvate, orthophosphate dikinase: RGUI_1178.

Reaction sequence 7 (genes listed for only part of it)
1. Acetyl-CoA <=> Malonyl-CoA. ATP + Acetyl-CoA + HCO3- <=> ADP + Orthophosphate + Malonyl-CoA (R00742, EC 6.4.1.2). Catalysed by acetyl-CoA carboxylase, biotin carboxylase subunit: RGUI_2572, RGUI_3649; acetyl-CoA carboxylase carboxyl transferase subunit alpha: RGUI_3141; acetyl-CoA carboxylase carboxyl transferase subunit beta: RGUI_2162; acetyl-CoA carboxylase biotin carboxyl carrier protein: RGUI_2571, RGUI_2573, RGUI_3650.
2. Malonyl-CoA <=> 3-Oxopropanoate. Reaction R00740. No gene is listed for this step.
3. 3-Oxopropanoate <=> 3-Hydroxypropanoate. Reaction R09289. No gene is listed for this step.
4. 3-Hydroxypropanoate <=> 3-Hydroxypropionyl-CoA. Reaction R09286. No gene is listed for this step.
5. 3-Hydroxypropionyl-CoA <=> Propenoyl-CoA. 3-Hydroxypropionyl-CoA <=> Propenoyl-CoA + H2O (R03045, EC 4.2.1.17). Catalysed by 3-hydroxyacyl-CoA dehydrogenase / enoyl-CoA hydratase / 3-hydroxybutyryl-CoA epimerase: RGUI_0920.
6. Propenoyl-CoA <=> Propanoyl-CoA. Propanoyl-CoA + NADP+ <=> Propenoyl-CoA + NADPH + H+ (R00919, EC 1.3.1.-). Catalysed by acrylyl-CoA reductase (NADPH): RGUI_1029.
7. Propanoyl-CoA <=> (S)-Methylmalonyl-CoA. Reaction R01859 (RGUI_1748, RGUI_1754), as in step 12 of reaction sequence 1.
8. (S)-Methylmalonyl-CoA <=> (R)-Methylmalonyl-CoA. Reaction R02765 (RGUI_4005), as in step 13 of reaction sequence 1.
9. (R)-Methylmalonyl-CoA <=> Succinyl-CoA. Reaction R00833 (RGUI_1744), as in step 14 of reaction sequence 1.
10. Succinyl-CoA <=> Succinate. Reaction R00406. No gene is listed for this step.
11. Succinate <=> Fumarate. Quinone + Succinate <=> Hydroquinone + Fumarate (R02164, EC 1.3.5.1). Catalysed by succinate dehydrogenase flavoprotein subunit: RGUI_0616; succinate dehydrogenase iron-sulfur subunit: RGUI_0615; succinate dehydrogenase cytochrome b subunit: RGUI_0618; succinate dehydrogenase membrane anchor subunit: RGUI_0617.
12. Fumarate <=> (S)-Malate. (S)-Malate <=> Fumarate + H2O (R01082, EC 4.2.1.2). Catalysed by fumarate hydratase, class II: RGUI_1043.
13. (S)-Malate <=> L-Malyl-CoA. Reaction R00406. No gene is listed for this step.
14. L-Malyl-CoA <=> Acetyl-CoA + Glyoxylate. Reaction R00473 (RGUI_3145), as in step 10 of reaction sequence 1.
15. From the product of step 6: Propanoyl-CoA <=> L-erythro-3-Methylmalyl-CoA. Reaction R00934 (RGUI_3145), as in step 9 of reaction sequence 1.
16. L-erythro-3-Methylmalyl-CoA <=> 2-Methylfumaryl-CoA. Reaction R05076 (RGUI_0619), as in step 8 of reaction sequence 1.
17. 2-Methylfumaryl-CoA <=> 3-Methylfumaryl-CoA. Reaction R09283. No gene is listed for this step.
18. 3-Methylfumaryl-CoA <=> (3S)-Citramalyl-CoA. 3-Methylfumaryl-CoA + H2O <=> (3S)-Citramalyl-CoA (R09282, EC 4.2.1.153). Catalysed by 3-methylfumaryl-CoA hydratase: RGUI_2865.
19. (3S)-Citramalyl-CoA <=> Acetyl-CoA + Pyruvate (R00237, EC 4.1.3.25). Catalysed by malyl-CoA/(S)-citramalyl-CoA lyase: RGUI_3145.

Reaction sequence 8 (genes listed for only part of it)
1. Acetyl-CoA <=> Pyruvate. 2 Reduced ferredoxin + Acetyl-CoA + CO2 + 2 H+ <=> 2 Oxidized ferredoxin + Pyruvate + CoA (R01196, EC 1.2.7.11). Catalysed by 2-oxoglutarate/2-oxoacid ferredoxin oxidoreductase subunit alpha: RGUI_3876; 2-oxoglutarate/2-oxoacid ferredoxin oxidoreductase subunit beta: RGUI_3875.
2. Pyruvate <=> Phosphoenolpyruvate. ATP + Pyruvate + H2O <=> AMP + Phosphoenolpyruvate + Orthophosphate (R00199, EC 2.7.9.2). Catalysed by pyruvate, water dikinase: RGUI_3631. Alternatively: Reaction R00206 (RGUI_1178), as in step 2 of reaction sequence 6.
3. Phosphoenolpyruvate <=> Oxaloacetate. Reaction R00345. No gene is listed for this step.
  Alternative to steps 2-3: Pyruvate <=> Oxaloacetate. ATP + Pyruvate + HCO3- <=> ADP + Orthophosphate + Oxaloacetate (R00344, EC 6.4.1.1). Catalysed by pyruvate carboxylase: RGUI_3758.
4. Oxaloacetate <=> (S)-Malate. (S)-Malate + NAD+ <=> Oxaloacetate + NADH + H+ (R00342, EC 1.1.1.37). Catalysed by malate dehydrogenase: RGUI_0625.
5. (S)-Malate <=> Fumarate. Reaction R01082 (RGUI_1043), as in step 12 of reaction sequence 7.
6. Fumarate <=> Succinate. Reaction R02164 (RGUI_0616, RGUI_0615, RGUI_0618, RGUI_0617), as in step 11 of reaction sequence 7.
7. Succinate <=> Succinyl-CoA. ATP + Succinate + CoA <=> ADP + Orthophosphate + Succinyl-CoA (R00405, EC 6.2.1.5). Catalysed by succinyl-CoA synthetase alpha subunit: RGUI_0627; succinyl-CoA synthetase beta subunit: RGUI_0626.
8. Succinyl-CoA <=> 2-Oxoglutarate. 2 Reduced ferredoxin + Succinyl-CoA + CO2 + 2 H+ <=> 2 Oxidized ferredoxin + 2-Oxoglutarate + CoA (R01197, EC 1.2.7.11, 1.2.7.3). Catalysed by 2-oxoglutarate/2-oxoacid ferredoxin oxidoreductase subunit alpha: RGUI_3876; 2-oxoglutarate/2-oxoacid ferredoxin oxidoreductase subunit beta: RGUI_3875; 2-oxoglutarate ferredoxin oxidoreductase subunit gamma: RGUI_3874.
9. 2-Oxoglutarate <=> Isocitrate. Isocitrate + NADP+ <=> 2-Oxoglutarate + CO2 + NADPH + H+ (R00267, EC 1.1.1.42). Catalysed by isocitrate dehydrogenase: RGUI_3540.
10. Isocitrate <=> cis-Aconitate. Isocitrate <=> cis-Aconitate + H2O (R01900, EC 4.2.1.3). Catalysed by aconitate hydratase A / 2-methylisocitrate dehydratase: RGUI_0346.
11. cis-Aconitate <=> Citrate. Citrate <=> cis-Aconitate + H2O (R01325, EC 4.2.1.3). Catalysed by aconitate hydratase A / 2-methylisocitrate dehydratase: RGUI_0346.
12. Citrate <=> (3S)-Citryl-CoA. Reaction R01322. No gene is listed for this step.
13. (3S)-Citryl-CoA <=> Oxaloacetate + Acetyl-CoA. Reaction R00354. No gene is listed for this step.

Reaction sequence 9 (genes listed for only part of it)
1. beta-D-Glucose 6-phosphate <=> D-Glucono-1,5-lactone 6-phosphate. Reaction R02736 (RGUI_2208), as in step 1 of reaction sequence 4. Alternatively: beta-D-Glucose 6-phosphate + NAD+ <=> D-Glucono-1,5-lactone 6-phosphate + NADH + H+ (R10907, EC 1.1.1.363). Catalysed by glucose-6-phosphate 1-dehydrogenase: RGUI_2208.
2. D-Glucono-1,5-lactone 6-phosphate <=> 6-Phospho-D-gluconate. Reaction R02035 (RGUI_2207), as in step 2 of reaction sequence 4.
3. 6-Phospho-D-gluconate <=> D-Ribulose 5-phosphate. Reaction R01528 or R10221. No gene is listed for this step.
4. D-Ribulose 5-phosphate <=> D-Xylulose 5-phosphate. Reaction R01529 (RGUI_3493), as in step 13 of reaction sequence 2.
5. From the product of step 3: D-Ribulose 5-phosphate <=> D-Ribose 5-phosphate. Reaction R01056 (RGUI_1211), as in step 12 of reaction sequence 2.
6. D-Ribose 5-phosphate + D-Xylulose 5-phosphate <=> Sedoheptulose 7-phosphate + D-Glyceraldehyde 3-phosphate. Reaction R01641 (RGUI_3498, RGUI_3957, RGUI_3958), as in step 11 of reaction sequence 2.
7. Sedoheptulose 7-phosphate + D-Glyceraldehyde 3-phosphate <=> D-Erythrose 4-phosphate + D-Fructose 6-phosphate. Reaction R08575 (RGUI_1784), as in step 9 of reaction sequence 2.
8. D-Erythrose 4-phosphate + D-Xylulose 5-phosphate <=> D-Fructose 6-phosphate + D-Glyceraldehyde 3-phosphate. Reaction R01067 (RGUI_3498, RGUI_3957, RGUI_3958), as in step 7 of reaction sequence 2.
9. D-Fructose 6-phosphate <=> alpha-D-Glucose 6-phosphate. alpha-D-Glucose 6-phosphate <=> D-Fructose 6-phosphate (R13199, EC 5.3.1.9). Catalysed by glucose-6-phosphate isomerase: RGUI_2206.
10. alpha-D-Glucose 6-phosphate <=> beta-D-Glucose 6-phosphate (R02739, EC 5.3.1.9). Catalysed by glucose-6-phosphate isomerase: RGUI_2206.

Reaction sequence 10 (genes listed for only part of it)
1. Glycine <=> L-Serine. 5,10-Methylenetetrahydrofolate + Glycine + H2O <=> Tetrahydrofolate + L-Serine (R00945, EC 2.1.2.1). Catalysed by glycine hydroxymethyltransferase: RGUI_0462, RGUI_3737.
2. L-Serine <=> Hydroxypyruvate. L-Serine + Glyoxylate <=> Hydroxypyruvate + Glycine (R00588, EC 2.6.1.45). Catalysed by alanine-glyoxylate transaminase / serine-glyoxylate transaminase / serine-pyruvate transaminase: RGUI_1762, RGUI_2048.
3. Hydroxypyruvate <=> D-Glycerate. D-Glycerate + NAD+ <=> Hydroxypyruvate + NADH + H+ (R01388, EC 1.1.1.26, 1.1.1.81). Catalysed by glyoxylate reductase: RGUI_1621; glyoxylate/hydroxypyruvate reductase: RGUI_2953.
4. D-Glycerate <=> 2-Phospho-D-glycerate. D-Glycerate + ATP <=> 2-Phospho-D-glycerate + ADP (R08572, EC 2.7.1.165). Catalysed by glycerate 2-kinase: RGUI_2019.
5. 2-Phospho-D-glycerate <=> Phosphoenolpyruvate. 2-Phospho-D-glycerate <=> Phosphoenolpyruvate + H2O (R00658, EC 4.2.1.11). Catalysed by enolase 1/2/3: RGUI_1530.
6. Phosphoenolpyruvate <=> Oxaloacetate. Reaction R00345. No gene is listed for this step.
7. Oxaloacetate <=> (S)-Malate. Reaction R00342 (RGUI_0625), as in step 4 of reaction sequence 8.
8. (S)-Malate <=> L-Malyl-CoA. Reaction R01256. No gene is listed for this step.
9. L-Malyl-CoA <=> Glyoxylate. Reaction R00473 (RGUI_3145), as in step 10 of reaction sequence 1.
10. Glyoxylate <=> Glycine. Reaction R00588 (RGUI_1762, RGUI_2048), as in step 2 of reaction sequence 10.

Reaction sequence 11 (genes listed for only part of it)
1. L-Lysine <=> 5-Aminopentanamide. Reaction R00449. No gene is listed for this step.
2. 5-Aminopentanamide <=> 5-Aminopentanoate. Reaction R02273. No gene is listed for this step.
3. 5-Aminopentanoate <=> 5-Oxopentanoate. 5-Aminopentanoate + 2-Oxoglutarate <=> 5-Oxopentanoate + L-Glutamate (R02274, EC 2.6.1.48). Catalysed by 4-aminobutyrate aminotransferase / (S)-3-amino-2-methylpropionate transaminase / 5-aminovalerate transaminase: RGUI_1117.
4. 5-Oxopentanoate <=> Glutarate. 5-Oxopentanoate + NAD+ + H2O <=> Glutarate + NADH + H+ (R02401, EC 1.2.1.20). Catalysed by succinate-semialdehyde dehydrogenase / glutarate-semialdehyde dehydrogenase: RGUI_1120.
5. Glutarate + 2-Oxoglutarate <=> (S)-2-Hydroxyglutarate + Succinate. Reaction R12216. No gene is listed for this step.
6. (S)-2-Hydroxyglutarate <=> 2-Oxoglutarate. Reaction R12217. No gene is listed for this step.
7. From the product of step 4: Glutarate <=> Glutaryl-CoA. Glutarate + Succinyl-CoA <=> Glutaryl-CoA + Succinate (R13035, EC 2.8.3.-). Catalysed by glutaryl-CoA transferase: RGUI_3280.
8. Glutaryl-CoA <=> Crotonoyl-CoA. Glutaryl-CoA + Electron-transferring flavoprotein <=> Crotonoyl-CoA + Reduced electron-transferring flavoprotein + CO2 (R02488, EC 1.3.8.6). Catalysed by glutaryl-CoA dehydrogenase: RGUI_1838.
9. Crotonoyl-CoA <=> (S)-3-Hydroxybutanoyl-CoA. (S)-3-Hydroxybutanoyl-CoA <=> Crotonoyl-CoA + H2O (R03026, EC 4.2.1.17). Catalysed by 3-hydroxyacyl-CoA dehydrogenase / enoyl-CoA hydratase / 3-hydroxybutyryl-CoA epimerase: RGUI_0920.
10. (S)-3-Hydroxybutanoyl-CoA <=> Acetoacetyl-CoA. (S)-3-Hydroxybutanoyl-CoA + NAD+ <=> Acetoacetyl-CoA + NADH + H+ (R01975, EC 1.1.1.35). Catalysed by 3-hydroxyacyl-CoA dehydrogenase / enoyl-CoA hydratase / 3-hydroxybutyryl-CoA epimerase: RGUI_0920; 3-hydroxyacyl-CoA dehydrogenase: RGUI_0224.
11. Acetoacetyl-CoA <=> Acetyl-CoA. Reaction R00238 (RGUI_0917, RGUI_2211, RGUI_2338, RGUI_2375, RGUI_3131), as in step 1 of reaction sequence 1.

Reaction sequence 12 (genes listed for only part of it)
1. Sulfate <=> Adenylyl sulfate. ATP + Sulfate <=> Diphosphate + Adenylyl sulfate (R00529, EC 2.7.7.4). Catalysed by sulfate adenylyltransferase: RGUI_2130.
2. Adenylyl sulfate <=> 3'-Phosphoadenylyl sulfate. Reaction R00509. No gene is listed for this step.
3. 3'-Phosphoadenylyl sulfate <=> Sulfite. Thioredoxin + 3'-Phosphoadenylyl sulfate <=> Thioredoxin disulfide + Sulfite + Adenosine 3',5'-bisphosphate (R02021, EC 1.8.4.8). Catalysed by phosphoadenosine phosphosulfate reductase: RGUI_0587, RGUI_4273.
4. Sulfite <=> Hydrogen sulfide. Hydrogen sulfide + 3 NADP+ + 3 H2O <=> Sulfite + 3 NADPH + 3 H+ (R00858, EC 1.8.1.2). Catalysed by sulfite reductase (NADPH) flavoprotein alpha-component: RGUI_3826; sulfite reductase (NADPH) hemoprotein beta-component: RGUI_4274.

Reaction sequence 13 (genes listed for only part of it)
1. Ectoine <=> N(alpha)-Acetyl-L-2,4-diaminobutyrate. Ectoine + H2O <=> N(alpha)-Acetyl-L-2,4-diaminobutyrate (R09800, EC 3.5.4.44). Catalysed by ectoine hydrolase: RGUI_3313.
2. N(alpha)-Acetyl-L-2,4-diaminobutyrate <=> L-2,4-Diaminobutanoate. Reaction R09801. No gene is listed for this step.
3. L-2,4-Diaminobutanoate <=> L-Aspartate 4-semialdehyde. Reaction R06977 (RGUI_3639, RGUI_3314), as in step 3 of reaction sequence 3.
4. L-Aspartate 4-semialdehyde <=> L-Aspartate. L-Aspartate 4-semialdehyde + NAD+ + H2O <=> L-Aspartate + NADH + H+ (R09805, EC 1.2.1.-). Catalysed by aspartate-semialdehyde dehydrogenase: RGUI_1061.

Reaction sequence 14 (genes listed for only part of it)
1. Catechol <=> cis,cis-Muconate. Reaction R00817. No gene is listed for this step.
2. cis,cis-Muconate <=> (S)-5-Oxo-2,5-dihydrofuran-2-acetate (R06989, EC 5.5.1.1). Catalysed by muconate cycloisomerase: RGUI_0197.
3. (S)-5-Oxo-2,5-dihydrofuran-2-acetate <=> 2-Oxo-2,3-dihydrofuran-5-acetate. Reaction R06990. No gene is listed for this step.
4. 2-Oxo-2,3-dihydrofuran-5-acetate <=> 3-Oxoadipate. 2-Oxo-2,3-dihydrofuran-5-acetate + H2O <=> 3-Oxoadipate (R02991, EC 3.1.1.24). Catalysed by 3-oxoadipate enol-lactonase: RGUI_0719.

Reaction sequence 15 (genes listed for only part of it)
1. S,S-Dimethyl-beta-propiothetin <=> 3-(Methylthio)propanoate. Reaction R10333. No gene is listed for this step.
2. 3-(Methylthio)propanoate <=> 3-(Methylthio)propanoyl-CoA. ATP + 3-(Methylthio)propanoate + CoA <=> AMP + Diphosphate + 3-(Methylthio)propanoyl-CoA (R10820, EC 6.2.1.44). Catalysed by 3-(methylthio)propionyl---CoA ligase: RGUI_0924.
3. 3-(Methylthio)propanoyl-CoA <=> 3-(Methylthio)acryloyl-CoA. 3-(Methylthio)propanoyl-CoA + Acceptor <=> 3-(Methylthio)acryloyl-CoA + Reduced acceptor (R11130, EC 1.3.99.41). Catalysed by 3-(methylsulfanyl)propanoyl-CoA dehydrogenase: RGUI_0913, RGUI_2089.
4. 3-(Methylthio)acryloyl-CoA <=> Methanethiol + Acetaldehyde. Reaction R10936. No gene is listed for this step.

Further reactions
  Oxaloacetate + Acetyl-CoA <=> Citrate. Citrate + CoA <=> Acetyl-CoA + H2O + Oxaloacetate (R00351, EC 2.3.3.1). Catalysed by citrate synthase: RGUI_0406.
  Isocitrate <=> Oxalosuccinate. Isocitrate + NADP+ <=> Oxalosuccinate + NADPH + H+ (R01899, EC 1.1.1.42). Catalysed by isocitrate dehydrogenase: RGUI_3540.
  Oxalosuccinate <=> 2-Oxoglutarate. Oxalosuccinate <=> 2-Oxoglutarate + CO2 (R00268, EC 1.1.1.42). Catalysed by isocitrate dehydrogenase: RGUI_3540.
  2-Oxoglutarate <=> L-Glutamate. L-Glutamate + NADP+ + H2O <=> 2-Oxoglutarate + Ammonia + NADPH + H+ (R00248, EC 1.4.1.13, 1.4.1.4). Catalysed by glutamate dehydrogenase (NADP+): RGUI_2297; glutamate synthase (NADPH) large chain: RGUI_2292; glutamate synthase (NADPH) small chain: RGUI_2294.
  trans-Cinnamate <=> cis-3-(3-Carboxyethenyl)-3,5-cyclohexadiene-1,2-diol. trans-Cinnamate + Oxygen + NADH + H+ <=> cis-3-(3-Carboxyethenyl)-3,5-cyclohexadiene-1,2-diol + NAD+ (R06783, EC 1.14.12.19). Catalysed by 3-phenylpropionate/trans-cinnamate dioxygenase ferredoxin reductase component: RGUI_2695.
  trans-3-Hydroxycinnamate <=> trans-2,3-Dihydroxycinnamate. trans-3-Hydroxycinnamate + Oxygen + NADH + H+ <=> trans-2,3-Dihydroxycinnamate + H2O + NAD+ (R06787, EC 1.14.13.127). Catalysed by 3-(3-hydroxy-phenyl)propionate hydroxylase: RGUI_2337.
  Phenylacetic acid <=> Phenylacetyl-CoA. ATP + Phenylacetic acid + CoA <=> AMP + Diphosphate + Phenylacetyl-CoA (R02539, EC 6.2.1.30). Catalysed by phenylacetate-CoA ligase: RGUI_3881.
  2-(1,2-Epoxy-1,2-dihydrophenyl)acetyl-CoA <=> 2-Oxepin-2(3H)-ylideneacetyl-CoA (R09837, EC 5.3.3.18). Catalysed by 2-(1,2-epoxy-1,2-dihydrophenyl)acetyl-CoA isomerase: RGUI_0408.
  3-Oxo-5,6-dehydrosuberyl-CoA <=> 5-Carboxy-2-pentenoyl-CoA. 3-Oxo-5,6-dehydrosuberyl-CoA + CoA <=> 5-Carboxy-2-pentenoyl-CoA + Acetyl-CoA (R09839, EC 2.3.1.223). Catalysed by 2-(1,2-epoxy-1,2-dihydrophenyl)acetyl-CoA isomerase: RGUI_0408.
  5-Carboxy-2-pentenoyl-CoA <=> (3S)-3-Hydroxyadipyl-CoA. 5-Carboxy-2-pentenoyl-CoA + H2O <=> (3S)-3-Hydroxyadipyl-CoA (R06942, EC 4.2.1.17). Catalysed by 3-hydroxyacyl-CoA dehydrogenase / enoyl-CoA hydratase / 3-hydroxybutyryl-CoA epimerase: RGUI_0920.
  (3S)-3-Hydroxyadipyl-CoA <=> 3-Oxoadipyl-CoA. (3S)-3-Hydroxyadipyl-CoA + NAD+ <=> 3-Oxoadipyl-CoA + NADH + H+ (R06941, EC 1.1.1.157, 1.1.1.35). Catalysed by 3-hydroxybutyryl-CoA dehydrogenase: RGUI_2899; 3-hydroxyacyl-CoA dehydrogenase / enoyl-CoA hydratase / 3-hydroxybutyryl-CoA epimerase: RGUI_0920.
  Acetate <=> Acetyl phosphate. ATP + Acetate <=> ADP + Acetyl phosphate (R00315, EC 2.7.2.1). Catalysed by acetate kinase: RGUI_3627.
  Acetate <=> Acetyl-CoA. ATP + Acetate + CoA <=> AMP + Diphosphate + Acetyl-CoA (R00235, EC 6.2.1.1). Catalysed by acetyl-CoA synthetase: RGUI_0234, RGUI_0589, RGUI_3976.
  CO2 <=> Formate. Formate + NADP+ <=> CO2 + NADPH + H+ (R00134, EC 1.17.1.10). Catalysed by formate dehydrogenase (NADP+) beta subunit: RGUI_3847.
  Formate + Tetrahydrofolate <=> 10-Formyltetrahydrofolate. Tetrahydrofolate + Formate + ATP <=> ADP + Orthophosphate + 10-Formyltetrahydrofolate (R00943, EC 6.3.4.3). Catalysed by formate--tetrahydrofolate ligase: RGUI_1651.
  10-Formyltetrahydrofolate <=> 5,10-Methenyltetrahydrofolate. 5,10-Methenyltetrahydrofolate + H2O <=> 10-Formyltetrahydrofolate + H+ (R01655, EC 3.5.4.9). Catalysed by methylenetetrahydrofolate dehydrogenase (NADP+) / methenyltetrahydrofolate cyclohydrolase: RGUI_1649.
  5,10-Methenyltetrahydrofolate <=> 5,10-Methylenetetrahydrofolate. 5,10-Methylenetetrahydrofolate + NADP+ <=> 5,10-Methenyltetrahydrofolate + NADPH (R01220, EC 1.5.1.5). Catalysed by methylenetetrahydrofolate dehydrogenase (NADP+) / methenyltetrahydrofolate cyclohydrolase: RGUI_1649.
  5,10-Methylenetetrahydrofolate <=> 5-Methyltetrahydrofolate. 5-Methyltetrahydrofolate + NAD+ <=> 5,10-Methylenetetrahydrofolate + NADH + H+ (R07168, EC 1.5.1.54). Catalysed by methylenetetrahydrofolate reductase (NADH): RGUI_1164, RGUI_3655.
  (2R)-3-Sulfolactate <=> 3-Sulfopyruvate. (2R)-3-Sulfolactate + NAD+ <=> 3-Sulfopyruvate + NADH + H+ (R07136, EC 1.1.1.37). Catalysed by malate dehydrogenase: RGUI_0625.
  Trimethylamine <=> 2-(Methylthio)ethanesulfonate. Trimethylamine + Coenzyme M <=> 2-(Methylthio)ethanesulfonate + Dimethylamine (R09124, EC 2.1.1.250). Catalysed by trimethylamine---corrinoid protein Co-methyltransferase: RGUI_0134.
  2-Dehydro-3-deoxy-D-gluconate <=> 2-Dehydro-3-deoxy-6-phospho-D-gluconate. ATP + 2-Dehydro-3-deoxy-D-gluconate <=> ADP + 2-Dehydro-3-deoxy-6-phospho-D-gluconate (R01541, EC 2.7.1.45). Catalysed by 2-dehydro-3-deoxygluconokinase: RGUI_3923.
  3-Oxopropanoate <=> Acetyl-CoA. 3-Oxopropanoate + CoA + NAD+ <=> Acetyl-CoA + CO2 + NADH + H+ (R00705, EC 1.2.1.18, 1.2.1.27). Catalysed by malonate-semialdehyde dehydrogenase (acetylating) / methylmalonate-semialdehyde dehydrogenase: RGUI_3912.
  3-Oxopropanoate <=> Acetyl-CoA. 3-Oxopropanoate + CoA + NADP+ <=> Acetyl-CoA + CO2 + NADPH + H+ (R00706, EC 1.2.1.18). Catalysed by malonate-semialdehyde dehydrogenase (acetylating) / methylmalonate-semialdehyde dehydrogenase: RGUI_3912.
  D-Fructose 6-phosphate <=> D-Fructose 1,6-bisphosphate. ATP + D-Fructose 6-phosphate <=> ADP + D-Fructose 1,6-bisphosphate (R00756, EC 2.7.1.11). Catalysed by 6-phosphofructokinase 2: RGUI_0563.
  Oxaloacetate <=> Phosphoenolpyruvate. ATP + Oxaloacetate <=> ADP + Phosphoenolpyruvate + CO2 (R00341, EC 4.1.1.49). Catalysed by phosphoenolpyruvate carboxykinase (ATP): RGUI_2890.

This pathway is Microbial metabolism in diverse environments - Rhodovulum sp. P5.
KEGG pathway rhc01120
Class: Pathway map
